Fructose and mannose metabolism in an organism or community that the file does not name
Subsystem of NT5032 (franciscozorrilla/melanie_screen_GEMs), a genome-scale metabolic model of an organism or community that the file does not name. It holds 3 reactions and 3 genes.
The model file names no subsystems; reactions are grouped by the subsystem or pathway that their identifiers have in BiGG, VMH, KEGG or MetaCyc, so a group may be only a fragment of its pathway.

reaction | equation | compartment | EC | gene rule | PMID
FBA2: D Fructose 1 phosphate D glyceraldehyde 3 phosphate lyase | D-Fructose 1-phosphate <-> Dihydroxyacetone phosphate + D-Glyceraldehyde | cytosol | 4.1.2.13 | NZ_CP075979_1_1517 | -
MAN1PT: Mannose 1 phosphate guanylyltransferase | GTP + H+ + D-Mannose 1-phosphate -> GDP-D-mannose + Diphosphate | cytosol | 2.7.7.13 | NZ_CP075979_1_633 | -
SBTD_D2: D sorbitol dehydrogenase  D fructose producing | NAD+ + D-Sorbitol -> D-Fructose + H+ + NADH | cytosol | 1.1.1.15 | NZ_CP075979_1_746 | -

Genes: NZ_CP075979_1_1517, NZ_CP075979_1_633, NZ_CP075979_1_746